Transport, periplasmatic in Escherichia coli DEC15A (part 5 of 6)
Subsystem of AGORA2 Escherichia coli DEC15A, a genome-scale metabolic model of Escherichia coli DEC15A, version 2.01. It holds 1151 reactions.

- D-Mannitol [extracellular space] <=> D-Mannitol [periplasm]. D-Mannitol diffusion extracellular to periplasm, no gene assigned.
- D-Mannitol [periplasm] + Phosphoenolpyruvate [cytosol] => D-Mannitol 1-phosphate [cytosol] + Pyruvate [cytosol]. mannitol transport via PEP:Pyr PTS, periplasmatic, no gene assigned.
- 3-(n-Morpholino)Propanesulfonic Acid [extracellular space] <=> 3-(n-Morpholino)Propanesulfonic Acid [periplasm]. 3-(n-Morpholino)Propanesulfonic Acid diffusion extracellular to periplasm, no gene assigned.
- ATP [cytosol] + H2O [cytosol] + 3-(n-Morpholino)Propanesulfonic Acid [periplasm] => ADP [cytosol] + H+ [cytosol] + 3-(n-Morpholino)Propanesulfonic Acid [cytosol] + phosphate [cytosol]. MOPS transport via ABC system, periplasmatic, no gene assigned.
- Menaquinone 7 [cytosol] => Menaquinone 7 [periplasm]. Menaquinone 7 secretion, periplasmatic, no gene assigned.
- Menaquinone 7 [extracellular space] <=> Menaquinone 7 [periplasm]. Menaquinone 7 diffusion extracellular to periplasm, no gene assigned.
- Morphine 3-Glucuronide [extracellular space] <=> Morphine 3-Glucuronide [periplasm]. Morphine 3-Glucuronide diffusion extracellular to periplasm, no gene assigned.
- H+ [periplasm] + Morphine 3-Glucuronide [periplasm] => H+ [cytosol] + Morphine 3-Glucuronide [cytosol]. Glucuronate transport in via proton symport Morphine 3-Glucuronide, periplasmatic, no gene assigned.
- Morphine 6-Glucuronide [extracellular space] <=> Morphine 6-Glucuronide [periplasm]. Morphine 6-Glucuronide diffusion extracellular to periplasm, no gene assigned.
- H+ [periplasm] + Morphine 6-Glucuronide [periplasm] => H+ [cytosol] + Morphine 6-Glucuronide [cytosol]. Glucuronate transport in via proton symport Morphine 6-Glucuronide, periplasmatic, no gene assigned.
- Morphine [cytosol] => Morphine [periplasm]. beta-glucuronidase reaction product export Morphine, periplasmatic, no gene assigned.
- Morphine [extracellular space] <=> Morphine [periplasm]. Morphine diffusion extracellular to periplasm, no gene assigned.
- methanesulfonate [extracellular space] <=> methanesulfonate [periplasm]. methanesulfonate diffusion extracellular to periplasm, no gene assigned.
- ATP [cytosol] + H2O [cytosol] + methanesulfonate [periplasm] => ADP [cytosol] + H+ [cytosol] + methanesulfonate [cytosol] + phosphate [cytosol]. methanesulfonate transport via ABC system (periplasm), periplasmatic, no gene assigned.
- 5-Methyltetrahydrofolate [cytosol] => 5-Methyltetrahydrofolate [periplasm]. Transport of Thf, Extracellular , periplasmatic, no gene assigned.
- Metronidazole Beta-D-Glucuronide [extracellular space] <=> Metronidazole Beta-D-Glucuronide [periplasm]. Metronidazole Beta-D-Glucuronide diffusion extracellular to periplasm, no gene assigned.
- H+ [periplasm] + Metronidazole Beta-D-Glucuronide [periplasm] => H+ [cytosol] + Metronidazole Beta-D-Glucuronide [cytosol]. Glucuronate transport in via proton symport Metronidazole Beta-D-Glucuronide, periplasmatic, no gene assigned.
- Metronidazole [cytosol] => Metronidazole [periplasm]. beta-glucuronidase reaction product export Metronidazole, periplasmatic, no gene assigned.
- Metronidazole [extracellular space] <=> Metronidazole [periplasm]. Metronidazole diffusion extracellular to periplasm, no gene assigned.
- Sodium [extracellular space] <=> Sodium [periplasm]. Sodium diffusion extracellular to periplasm, no gene assigned.
- H+ [cytosol] + Nicotinate [cytosol] <=> H+ [periplasm] + Nicotinate [periplasm]. Nicotinic acid transport by proton symport reversible, periplasmatic, no gene assigned.
- Nicotinate [extracellular space] <=> Nicotinate [periplasm]. Nicotinate diffusion extracellular to periplasm, no gene assigned.
- H+ [periplasm] + Sodium [cytosol] <=> H+ [cytosol] + Sodium [periplasm]. Sodium Proton Antiporter (H:Na Is 1:1), periplasmatic, no gene assigned.
- H+ [cytosol] + Nicotinamide [cytosol] <=> H+ [periplasm] + Nicotinamide [periplasm]. Nicotinamide transport by proton symport reversible, periplasmatic, no gene assigned.
- Nicotinamide [extracellular space] <=> Nicotinamide [periplasm]. Nicotinamide diffusion extracellular to periplasm, no gene assigned.
- Nitrosochloramphenicol [extracellular space] <=> Nitrosochloramphenicol [periplasm]. Nitrosochloramphenicol diffusion extracellular to periplasm, no gene assigned.
- Ammonium [periplasm] <=> Ammonium [cytosol]. Transport of Ammonium ion, periplasmatic, no gene assigned.
- Ammonium [extracellular space] <=> Ammonium [periplasm]. Ammonium diffusion extracellular to periplasm, no gene assigned.
- NMN [extracellular space] <=> NMN [periplasm]. NMN diffusion extracellular to periplasm, no gene assigned.
- NMN [periplasm] => NMN [cytosol]. NMN permease, periplasmatic, no gene assigned.
- Nitrite [extracellular space] <=> Nitrite [periplasm]. Nitrite diffusion extracellular to periplasm, no gene assigned.
- H+ [periplasm] + Nitrite [periplasm] => H+ [cytosol] + Nitrite [cytosol]. nitrite transport in via proton symport, irreversible, periplasmatic, no gene assigned.
- Nitrite [cytosol] + Nitrate [periplasm] => Nitrite [periplasm] + Nitrate [cytosol]. nitrate transport in via nitrite antiport, periplasmatic, no gene assigned.
- Nitrate [extracellular space] <=> Nitrate [periplasm]. Nitrate diffusion extracellular to periplasm, no gene assigned.
- ATP [cytosol] + H2O [cytosol] + Nitrate [periplasm] => ADP [cytosol] + H+ [cytosol] + Nitrate [cytosol] + phosphate [cytosol]. nitrate transport via ABC system, periplasmatic (EC 3.6.3.26), no gene assigned.
- H+ [periplasm] + Nitrate [periplasm] => H+ [cytosol] + Nitrate [cytosol]. nitrate transport in via proton symport, periplasmatic, no gene assigned.
- Nisoldipine (M5) Glucuronide [extracellular space] <=> Nisoldipine (M5) Glucuronide [periplasm]. Nisoldipine (M5) Glucuronide diffusion extracellular to periplasm, no gene assigned.
- H+ [periplasm] + Nisoldipine (M5) Glucuronide [periplasm] => H+ [cytosol] + Nisoldipine (M5) Glucuronide [cytosol]. Glucuronate transport in via proton symport Nisoldipine (M5) Glucuronide, periplasmatic, no gene assigned.
- Nisoldipine (M5) [cytosol] => Nisoldipine (M5) [periplasm]. beta-glucuronidase reaction product export Nisoldipine (M5), periplasmatic, no gene assigned.
- Nisoldipine (M5) [extracellular space] <=> Nisoldipine (M5) [periplasm]. Nisoldipine (M5) diffusion extracellular to periplasm, no gene assigned.
- Norverapamil Glucuronide [extracellular space] <=> Norverapamil Glucuronide [periplasm]. Norverapamil Glucuronide diffusion extracellular to periplasm, no gene assigned.
- H+ [periplasm] + Norverapamil Glucuronide [periplasm] => H+ [cytosol] + Norverapamil Glucuronide [cytosol]. Glucuronate transport in via proton symport Norverapamil Glucuronide, periplasmatic, no gene assigned.
- Norverapamil [extracellular space] <=> Norverapamil [periplasm]. Norverapamil diffusion extracellular to periplasm, no gene assigned.
- Nitrazepam, Benzalin, Neozepam [extracellular space] <=> Nitrazepam, Benzalin, Neozepam [periplasm]. Nitrazepam, Benzalin, Neozepam diffusion extracellular to periplasm, no gene assigned.
- N-Hydroxylated Phenacetin Glucuronide [extracellular space] <=> N-Hydroxylated Phenacetin Glucuronide [periplasm]. N-Hydroxylated Phenacetin Glucuronide diffusion extracellular to periplasm, no gene assigned.
- N-Hydroxylated Phenacetin Glucuronide [periplasm] + H+ [periplasm] => N-Hydroxylated Phenacetin Glucuronide [cytosol] + H+ [cytosol]. Glucuronate transport in via proton symport N-Hydroxylated Phenacetin Glucuronide, periplasmatic, no gene assigned.
- N-Hydroxylated Phenacetin [cytosol] => N-Hydroxylated Phenacetin [periplasm]. beta-glucuronidase reaction product export N-Hydroxylated Phenacetin, periplasmatic, no gene assigned.
- N-Hydroxylated Phenacetin [extracellular space] <=> N-Hydroxylated Phenacetin [periplasm]. N-Hydroxylated Phenacetin diffusion extracellular to periplasm, no gene assigned.
- O2 [periplasm] => O2 [cytosol]. O2 transport in via diffusion, periplasmatic, no gene assigned.
- O2 [extracellular space] <=> O2 [periplasm]. O2 diffusion extracellular to periplasm, no gene assigned.
- octadecanoate (n-C18:0) [extracellular space] <=> octadecanoate (n-C18:0) [periplasm]. octadecanoate (n-C18:0) diffusion extracellular to periplasm, no gene assigned.
- H+ [periplasm] + octadecanoate (n-C18:0) [periplasm] => H+ [cytosol] + octadecanoate (n-C18:0) [cytosol]. Octadecanoate transport via proton symport, periplasmatic, no gene assigned.
- O-Desmethylepigalantamine Glucuronide [extracellular space] <=> O-Desmethylepigalantamine Glucuronide [periplasm]. O-Desmethylepigalantamine Glucuronide diffusion extracellular to periplasm, no gene assigned.
- H+ [periplasm] + O-Desmethylepigalantamine Glucuronide [periplasm] => H+ [cytosol] + O-Desmethylepigalantamine Glucuronide [cytosol]. Glucuronate transport in via proton symport O-Desmethylepigalantamine Glucuronide, periplasmatic, no gene assigned.
- O-Desmethylepigalantamine [cytosol] => O-Desmethylepigalantamine [periplasm]. beta-glucuronidase reaction product export O-Desmethylepigalantamine, periplasmatic, no gene assigned.
- O-Desmethylepigalantamine [extracellular space] <=> O-Desmethylepigalantamine [periplasm]. O-Desmethylepigalantamine diffusion extracellular to periplasm, no gene assigned.
- O-Desmethylgalantamine Glucuronide [extracellular space] <=> O-Desmethylgalantamine Glucuronide [periplasm]. O-Desmethylgalantamine Glucuronide diffusion extracellular to periplasm, no gene assigned.
- H+ [periplasm] + O-Desmethylgalantamine Glucuronide [periplasm] => H+ [cytosol] + O-Desmethylgalantamine Glucuronide [cytosol]. Glucuronate transport in via proton symport O-Desmethylgalantamine Glucuronide, periplasmatic, no gene assigned.
- O-Desmethylgalantamine [cytosol] => O-Desmethylgalantamine [periplasm]. beta-glucuronidase reaction product export O-Desmethylgalantamine, periplasmatic, no gene assigned.
- O-Desmethylgalantamine [extracellular space] <=> O-Desmethylgalantamine [periplasm]. O-Desmethylgalantamine diffusion extracellular to periplasm, no gene assigned.
- Etravarine Monohydroxylated Glucuronide (M7) [extracellular space] <=> Etravarine Monohydroxylated Glucuronide (M7) [periplasm]. Etravarine Monohydroxylated Glucuronide (M7) diffusion extracellular to periplasm, no gene assigned.
- H+ [periplasm] + Etravarine Monohydroxylated Glucuronide (M7) [periplasm] => H+ [cytosol] + Etravarine Monohydroxylated Glucuronide (M7) [cytosol]. Glucuronate transport in via proton symport Etravarine Monohydroxylated Glucuronide (M7), periplasmatic, no gene assigned.
- Etravarine Monohydroxylated (M1, M2, M3) [cytosol] => Etravarine Monohydroxylated (M1, M2, M3) [periplasm]. beta-glucuronidase reaction product export Etravarine Monohydroxylated (M1  M2  M3), periplasmatic, no gene assigned.
- Etravarine Monohydroxylated (M1, M2, M3) [extracellular space] <=> Etravarine Monohydroxylated (M1, M2, M3) [periplasm]. Etravarine Monohydroxylated (M1, M2, M3) diffusion extracellular to periplasm, no gene assigned.
- Phenobarbital O-Glucuronide [extracellular space] <=> Phenobarbital O-Glucuronide [periplasm]. Phenobarbital O-Glucuronide diffusion extracellular to periplasm, no gene assigned.
- H+ [periplasm] + Phenobarbital O-Glucuronide [periplasm] => H+ [cytosol] + Phenobarbital O-Glucuronide [cytosol]. Glucuronate transport in via proton symport Phenobarbital O-Glucuronide, periplasmatic, no gene assigned.
- P-Hydroxyphenobarbital [cytosol] => P-Hydroxyphenobarbital [periplasm]. beta-glucuronidase reaction product export P-Hydroxyphenobarbital, periplasmatic, no gene assigned.
- P-Hydroxyphenobarbital [extracellular space] <=> P-Hydroxyphenobarbital [periplasm]. P-Hydroxyphenobarbital diffusion extracellular to periplasm, no gene assigned.
- oxalate(2-) [cytosol] => oxalate(2-) [periplasm]. Oxalate secretion by diffusion, periplasmatic, no gene assigned.
- oxalate(2-) [extracellular space] <=> oxalate(2-) [periplasm]. oxalate(2-) diffusion extracellular to periplasm, no gene assigned.
- phenylacetate [extracellular space] <=> phenylacetate [periplasm]. phenylacetate diffusion extracellular to periplasm, no gene assigned.
- H+ [periplasm] + phenylacetate [periplasm] <=> H+ [cytosol] + phenylacetate [cytosol]. phenylacetate transport in via proton symporter, periplasmatic, no gene assigned.
- Lead [extracellular space] <=> Lead [periplasm]. Lead diffusion extracellular to periplasm, no gene assigned.
- ATP [cytosol] + H2O [cytosol] + Lead [cytosol] => ADP [cytosol] + H+ [cytosol] + Lead [periplasm] + phosphate [cytosol]. Lead (Pb+2) ABC transporter, periplasmatic, no gene assigned.
- p-Cresol [extracellular space] <=> p-Cresol [periplasm]. p-Cresol diffusion extracellular to periplasm, no gene assigned.
- H+ [periplasm] + p-Cresol [periplasm] <=> H+ [cytosol] + p-Cresol [cytosol]. p-cresol transport via proton symport, periplasmatic, no gene assigned.
- Protoheme [extracellular space] <=> Protoheme [periplasm]. Protoheme diffusion extracellular to periplasm, no gene assigned.
- ATP [cytosol] + H2O [cytosol] + Protoheme [periplasm] => ADP [cytosol] + H+ [cytosol] + Protoheme [cytosol] + phosphate [cytosol]. Heme transport via ABC system, periplasmatic, no gene assigned.
- L-phenylalanine [extracellular space] <=> L-phenylalanine [periplasm]. L-phenylalanine diffusion extracellular to periplasm, no gene assigned.
- H+ [periplasm] + L-phenylalanine [periplasm] => H+ [cytosol] + L-phenylalanine [cytosol]. L-phenylalanine transport via proton symport, periplasmatic, no gene assigned.
- L-phenylalanine [periplasm] <=> L-phenylalanine [cytosol]. Transport of L-Phenylalanine  via Diffusion, periplasmatic, no gene assigned.
- 3-(3-Hydroxyphenyl)Propionate Glucuronide [extracellular space] <=> 3-(3-Hydroxyphenyl)Propionate Glucuronide [periplasm]. 3-(3-Hydroxyphenyl)Propionate Glucuronide diffusion extracellular to periplasm, no gene assigned.
- H+ [periplasm] + 3-(3-Hydroxyphenyl)Propionate Glucuronide [periplasm] => H+ [cytosol] + 3-(3-Hydroxyphenyl)Propionate Glucuronide [cytosol]. Glucuronate transport in via proton symport 3-(3-Hydroxyphenyl)Propionate Glucuronide, periplasmatic, no gene assigned.
- p-hydroxyphenylpropionic acid [cytosol] => p-hydroxyphenylpropionic acid [periplasm]. beta-glucuronidase reaction product export 3-(3-hydroxyphenyl)propionate, periplasmatic, no gene assigned.
- p-hydroxyphenylpropionic acid [extracellular space] <=> p-hydroxyphenylpropionic acid [periplasm]. p-hydroxyphenylpropionic acid diffusion extracellular to periplasm, no gene assigned.
- Phenacetin Glucuronide [extracellular space] <=> Phenacetin Glucuronide [periplasm]. Phenacetin Glucuronide diffusion extracellular to periplasm, no gene assigned.
- H+ [periplasm] + Phenacetin Glucuronide [periplasm] => H+ [cytosol] + Phenacetin Glucuronide [cytosol]. Glucuronate transport in via proton symport Phenacetin Glucuronide, periplasmatic, no gene assigned.
- Pimelate [extracellular space] <=> Pimelate [periplasm]. Pimelate diffusion extracellular to periplasm, no gene assigned.
- Pimelate [periplasm] <=> Pimelate [cytosol]. pimelate transport via diffusion, reversible, periplasmatic, no gene assigned.
- ATP [cytosol] + H2O [cytosol] + phosphate [periplasm] => ADP [cytosol] + H+ [cytosol] + 2 phosphate [cytosol]. phosphate transport via ABC system, periplasmatic, no gene assigned.
- H+ [periplasm] + phosphate [periplasm] => H+ [cytosol] + phosphate [cytosol]. PIt6b irreversible, periplasmatic, no gene assigned.
- 3 Sodium [periplasm] + phosphate [periplasm] => 3 Sodium [cytosol] + phosphate [cytosol]. PIt7ir, periplasmatic, no gene assigned.
- phosphate [extracellular space] <=> phosphate [periplasm]. hydrogenphosphate diffusion extracellular to periplasm, no gene assigned.
- (R)-Pantothenate [extracellular space] <=> (R)-Pantothenate [periplasm]. (R)-Pantothenate diffusion extracellular to periplasm, no gene assigned.
- Sodium [periplasm] + (R)-Pantothenate [periplasm] => Sodium [cytosol] + (R)-Pantothenate [cytosol]. Pantothenate sodium symporter, periplasmatic, no gene assigned.
- H+ [cytosol] + Propionate [cytosol] <=> H+ [periplasm] + Propionate [periplasm]. Propionate transport via proton symport reversible, periplasmatic, no gene assigned.
- Propionate [extracellular space] <=> Propionate [periplasm]. propionate diffusion extracellular to periplasm, no gene assigned.
- Diphosphate [cytosol] => Diphosphate [periplasm]. Diphosphate exporter, periplasmatic, no gene assigned.
- Diphosphate [extracellular space] <=> Diphosphate [periplasm]. Diphosphate diffusion extracellular to periplasm, no gene assigned.
- Phenylpropanoate [extracellular space] <=> Phenylpropanoate [periplasm]. Phenylpropanoate diffusion extracellular to periplasm, no gene assigned.
- H+ [periplasm] + Phenylpropanoate [periplasm] <=> H+ [cytosol] + Phenylpropanoate [cytosol]. 3-phenylpropionate transport via proton symport, reversible, periplasmatic, no gene assigned.
- Probenecid Acyl Beta-D-Glucuronide [extracellular space] <=> Probenecid Acyl Beta-D-Glucuronide [periplasm]. Probenecid Acyl Beta-D-Glucuronide diffusion extracellular to periplasm, no gene assigned.
- H+ [periplasm] + Probenecid Acyl Beta-D-Glucuronide [periplasm] => H+ [cytosol] + Probenecid Acyl Beta-D-Glucuronide [cytosol]. Glucuronate transport in via proton symport Probenecid Acyl Beta-D-Glucuronide, periplasmatic, no gene assigned.
- Probenecid [cytosol] => Probenecid [periplasm]. beta-glucuronidase reaction product export Probenecid, periplasmatic, no gene assigned.
- Probenecid [extracellular space] <=> Probenecid [periplasm]. Probenecid diffusion extracellular to periplasm, no gene assigned.
- Prontosil Glucuronide [extracellular space] <=> Prontosil Glucuronide [periplasm]. Prontosil Glucuronide diffusion extracellular to periplasm, no gene assigned.
- H+ [periplasm] + Prontosil Glucuronide [periplasm] => H+ [cytosol] + Prontosil Glucuronide [cytosol]. Glucuronate transport in via proton symport Prontosil Glucuronide, periplasmatic, no gene assigned.
- Prontosil [cytosol] => Prontosil [periplasm]. beta-glucuronidase reaction product export Prontosil, periplasmatic, no gene assigned.
- Prontosil [extracellular space] <=> Prontosil [periplasm]. Prontosil diffusion extracellular to periplasm, no gene assigned.
- Propranolol Glucuronide [extracellular space] <=> Propranolol Glucuronide [periplasm]. Propranolol Glucuronide diffusion extracellular to periplasm, no gene assigned.
- H+ [periplasm] + Propranolol Glucuronide [periplasm] => H+ [cytosol] + Propranolol Glucuronide [cytosol]. Glucuronate transport in via proton symport Propranolol Glucuronide, periplasmatic, no gene assigned.
- Propranolol [cytosol] => Propranolol [periplasm]. beta-glucuronidase reaction product export Propranolol, periplasmatic, no gene assigned.
- Propranolol [extracellular space] <=> Propranolol [periplasm]. Propranolol diffusion extracellular to periplasm, no gene assigned.
- L-proline [extracellular space] <=> L-proline [periplasm]. L-proline diffusion extracellular to periplasm, no gene assigned.
- L-proline [periplasm] <=> L-proline [cytosol]. Transport of Proline via Pat4, periplasmatic, no gene assigned.
- ATP [cytosol] + H2O [cytosol] + L-proline [periplasm] => ADP [cytosol] + H+ [cytosol] + phosphate [cytosol] + L-proline [cytosol]. L-proline transport via ABC system, periplasmatic, no gene assigned.
- H+ [periplasm] + L-proline [periplasm] => H+ [cytosol] + L-proline [cytosol]. L proline transport in via proton symport, periplasmatic, no gene assigned.
- Sodium [periplasm] + L-proline [periplasm] => Sodium [cytosol] + L-proline [cytosol]. Na+/Proline-L Symporter, periplasmatic, no gene assigned.
- Paroxetine Mii Glucuronide [extracellular space] <=> Paroxetine Mii Glucuronide [periplasm]. Paroxetine Mii Glucuronide diffusion extracellular to periplasm, no gene assigned.
- H+ [periplasm] + Paroxetine Mii Glucuronide [periplasm] => H+ [cytosol] + Paroxetine Mii Glucuronide [cytosol]. Glucuronate transport in via proton symport Paroxetine Mii Glucuronide, periplasmatic, no gene assigned.
- Paroxetine Mii [cytosol] => Paroxetine Mii [periplasm]. beta-glucuronidase reaction product export Paroxetine Mii, periplasmatic, no gene assigned.
- Paroxetine Mii [extracellular space] <=> Paroxetine Mii [periplasm]. Paroxetine Mii diffusion extracellular to periplasm, no gene assigned.
- Paroxetine Mi Glucuronide [extracellular space] <=> Paroxetine Mi Glucuronide [periplasm]. Paroxetine Mi Glucuronide diffusion extracellular to periplasm, no gene assigned.
- H+ [periplasm] + Paroxetine Mi Glucuronide [periplasm] => H+ [cytosol] + Paroxetine Mi Glucuronide [cytosol]. Glucuronate transport in via proton symport Paroxetine Mi Glucuronide, periplasmatic, no gene assigned.
- Paroxetine Mi [cytosol] => Paroxetine Mi [periplasm]. beta-glucuronidase reaction product export Paroxetine Mi, periplasmatic, no gene assigned.
- Paroxetine Mi [extracellular space] <=> Paroxetine Mi [periplasm]. Paroxetine Mi diffusion extracellular to periplasm, no gene assigned.
- pitavastatin-glucuronide [extracellular space] <=> pitavastatin-glucuronide [periplasm]. pitavastatin-glucuronide diffusion extracellular to periplasm, no gene assigned.
- H+ [periplasm] + pitavastatin-glucuronide [periplasm] => H+ [cytosol] + pitavastatin-glucuronide [cytosol]. Glucuronate transport in via proton symport pitavastatin-glucuronide, periplasmatic, no gene assigned.
- pitavastatin [cytosol] => pitavastatin [periplasm]. beta-glucuronidase reaction product export pitavastatin, periplasmatic, no gene assigned.
- pitavastatin [extracellular space] <=> pitavastatin [periplasm]. pitavastatin diffusion extracellular to periplasm, no gene assigned.
- pravastatin glucuronide [extracellular space] <=> pravastatin glucuronide [periplasm]. pravastatin glucuronide diffusion extracellular to periplasm, no gene assigned.
- H+ [periplasm] + pravastatin glucuronide [periplasm] => H+ [cytosol] + pravastatin glucuronide [cytosol]. Glucuronate transport in via proton symport pravastatin glucuronide, periplasmatic, no gene assigned.
- pravastatin [cytosol] => pravastatin [periplasm]. beta-glucuronidase reaction product export pravastatin, periplasmatic, no gene assigned.
- pravastatin [extracellular space] <=> pravastatin [periplasm]. pravastatin diffusion extracellular to periplasm, no gene assigned.
- Pyridoxamine [extracellular space] <=> Pyridoxamine [periplasm]. Pyridoxamine diffusion extracellular to periplasm, no gene assigned.
- ATP [cytosol] + H2O [cytosol] + Pyridoxamine [periplasm] => ADP [cytosol] + H+ [cytosol] + phosphate [cytosol] + Pyridoxamine [cytosol]. Pyridoxamine transport via ECF transporter, periplasmatic, no gene assigned.
- Pyridoxine [extracellular space] <=> Pyridoxine [periplasm]. Pyridoxine diffusion extracellular to periplasm, no gene assigned.
- ATP [cytosol] + H2O [cytosol] + Pyridoxine [periplasm] => ADP [cytosol] + H+ [cytosol] + phosphate [cytosol] + Pyridoxine [cytosol]. Pyridoxine transport via ECF transporter, periplasmatic, no gene assigned.
- Pyridoxal [extracellular space] <=> Pyridoxal [periplasm]. Pyridoxal diffusion extracellular to periplasm, no gene assigned.
- ATP [cytosol] + H2O [cytosol] + Pyridoxal [periplasm] => ADP [cytosol] + H+ [cytosol] + phosphate [cytosol] + Pyridoxal [cytosol]. Pyridoxal transport via ECF transporter, periplasmatic, no gene assigned.
- Lactam N-Glucuronide Of R406 [extracellular space] <=> Lactam N-Glucuronide Of R406 [periplasm]. Lactam N-Glucuronide Of R406 diffusion extracellular to periplasm, no gene assigned.
- H+ [periplasm] + Lactam N-Glucuronide Of R406 [periplasm] => H+ [cytosol] + Lactam N-Glucuronide Of R406 [cytosol]. Glucuronate transport in via proton symport Lactam N-Glucuronide Of R406, periplasmatic, no gene assigned.
- R406 [cytosol] => R406 [periplasm]. beta-glucuronidase reaction product export R406, periplasmatic, no gene assigned.
- R406 [extracellular space] <=> R406 [periplasm]. R406 diffusion extracellular to periplasm, no gene assigned.
- Glucuronide R529 [extracellular space] <=> Glucuronide R529 [periplasm]. Glucuronide R529 diffusion extracellular to periplasm, no gene assigned.
- H+ [periplasm] + Glucuronide R529 [periplasm] => H+ [cytosol] + Glucuronide R529 [cytosol]. Glucuronate transport in via proton symport Glucuronide R529, periplasmatic, no gene assigned.
- R529 [cytosol] => R529 [periplasm]. beta-glucuronidase reaction product export R529, periplasmatic, no gene assigned.
- R529 [extracellular space] <=> R529 [periplasm]. R529 diffusion extracellular to periplasm, no gene assigned.
- R788 (Fostamatinib) [extracellular space] <=> R788 (Fostamatinib) [periplasm]. R788 (Fostamatinib) diffusion extracellular to periplasm, no gene assigned.
- regorafenib-N-ß-glucuronide [extracellular space] <=> regorafenib-N-ß-glucuronide [periplasm]. regorafenib-N-?î?Ö-glucuronide diffusion extracellular to periplasm, no gene assigned.
- H+ [periplasm] + regorafenib-N-ß-glucuronide [periplasm] => H+ [cytosol] + regorafenib-N-ß-glucuronide [cytosol]. Glucuronate transport in via proton symport regorafenib-glucuronide, periplasmatic, no gene assigned.
- Regorafenib [cytosol] => Regorafenib [periplasm]. beta-glucuronidase reaction product export regorafenib, periplasmatic, no gene assigned.
- Regorafenib [extracellular space] <=> Regorafenib [periplasm]. Regorafenib diffusion extracellular to periplasm, no gene assigned.
- Repaglinide Acyl-Beta-D-Glucuronide [extracellular space] <=> Repaglinide Acyl-Beta-D-Glucuronide [periplasm]. Repaglinide Acyl-Beta-D-Glucuronide diffusion extracellular to periplasm, no gene assigned.
- H+ [periplasm] + Repaglinide Acyl-Beta-D-Glucuronide [periplasm] => H+ [cytosol] + Repaglinide Acyl-Beta-D-Glucuronide [cytosol]. Glucuronate transport in via proton symport Repaglinide Acyl-Beta-D-Glucuronide, periplasmatic, no gene assigned.
- Repaglinide [cytosol] => Repaglinide [periplasm]. beta-glucuronidase reaction product export Repaglinide, periplasmatic, no gene assigned.
- Repaglinide [extracellular space] <=> Repaglinide [periplasm]. Repaglinide diffusion extracellular to periplasm, no gene assigned.
- Riboflavin [extracellular space] <=> Riboflavin [periplasm]. Riboflavin diffusion extracellular to periplasm, no gene assigned.
- H+ [periplasm] + Riboflavin [periplasm] <=> H+ [cytosol] + Riboflavin [cytosol]. riboflavin transport in via proton symport reversible, periplasmatic, no gene assigned.
- D-ribose [extracellular space] <=> D-ribose [periplasm]. D-ribose diffusion extracellular to periplasm, no gene assigned.
- ATP [cytosol] + H2O [cytosol] + D-ribose [periplasm] => ADP [cytosol] + H+ [cytosol] + phosphate [cytosol] + D-ribose [cytosol]. D-ribose transport via ABC system, periplasmatic (EC 3.6.3.17), no gene assigned.
- ATP [cytosol] + H2O [cytosol] + D-ribose [cytosol] => ADP [cytosol] + H+ [cytosol] + phosphate [cytosol] + D-ribose [periplasm]. D-ribose transport out via ABC system, periplasmatic, no gene assigned.
- L-Rhamnose [extracellular space] <=> L-Rhamnose [periplasm]. L-Rhamnose diffusion extracellular to periplasm, no gene assigned.
- H+ [periplasm] + L-Rhamnose [periplasm] <=> H+ [cytosol] + L-Rhamnose [cytosol]. L-rhamnose transport via proton symport, periplasmatic, no gene assigned.
- SKF 104557 Carbamyl Glucuronide [extracellular space] <=> SKF 104557 Carbamyl Glucuronide [periplasm]. SKF 104557 Carbamyl Glucuronide diffusion extracellular to periplasm, no gene assigned.
- H+ [periplasm] + SKF 104557 Carbamyl Glucuronide [periplasm] => H+ [cytosol] + SKF 104557 Carbamyl Glucuronide [cytosol]. Glucuronate transport in via proton symport SKF 104557 Carbamyl Glucuronide, periplasmatic, no gene assigned.
- SKF 104557 (N-Despropyl Ropinirole) [cytosol] => SKF 104557 (N-Despropyl Ropinirole) [periplasm]. beta-glucuronidase reaction product export SKF 104557  (N-Despropyl Ropinirole), periplasmatic, no gene assigned.
- SKF 104557 (N-Despropyl Ropinirole) [extracellular space] <=> SKF 104557 (N-Despropyl Ropinirole) [periplasm]. SKF 104557  (N-Despropyl Ropinirole) diffusion extracellular to periplasm, no gene assigned.
- SKF 96990 Glucuronide [extracellular space] <=> SKF 96990 Glucuronide [periplasm]. SKF 96990 Glucuronide diffusion extracellular to periplasm, no gene assigned.
- H+ [periplasm] + SKF 96990 Glucuronide [periplasm] => H+ [cytosol] + SKF 96990 Glucuronide [cytosol]. Glucuronate transport in via proton symport SKF 96990 Glucuronide, periplasmatic, no gene assigned.
- SKF 96990 [cytosol] => SKF 96990 [periplasm]. beta-glucuronidase reaction product export SKF 96990, periplasmatic, no gene assigned.
- SKF 96990 [extracellular space] <=> SKF 96990 [periplasm]. SKF 96990 diffusion extracellular to periplasm, no gene assigned.
- SKF 89124 Glucuronide [extracellular space] <=> SKF 89124 Glucuronide [periplasm]. SKF 89124 Glucuronide diffusion extracellular to periplasm, no gene assigned.
- H+ [periplasm] + SKF 89124 Glucuronide [periplasm] => H+ [cytosol] + SKF 89124 Glucuronide [cytosol]. Glucuronate transport in via proton symport SKF 89124 Glucuronide, periplasmatic, no gene assigned.
- Hydroxy Ropinirole [cytosol] => Hydroxy Ropinirole [periplasm]. beta-glucuronidase reaction product export Hydroxy Ropinirole, periplasmatic, no gene assigned.
- Hydroxy Ropinirole [extracellular space] <=> Hydroxy Ropinirole [periplasm]. Hydroxy Ropinirole diffusion extracellular to periplasm, no gene assigned.
- rosuvastatin-glucuronide [extracellular space] <=> rosuvastatin-glucuronide [periplasm]. rosuvastatin-glucuronide diffusion extracellular to periplasm, no gene assigned.
- H+ [periplasm] + rosuvastatin-glucuronide [periplasm] => H+ [cytosol] + rosuvastatin-glucuronide [cytosol]. Glucuronate transport in via proton symport rosuvastatin-glucuronide, periplasmatic, no gene assigned.
- rosuvastatin [cytosol] => rosuvastatin [periplasm]. beta-glucuronidase reaction product export rosuvastatin, periplasmatic, no gene assigned.
- rosuvastatin [extracellular space] <=> rosuvastatin [periplasm]. rosuvastatin diffusion extracellular to periplasm, no gene assigned.
- R-6-Hydroxywarfarin Glucuronate [extracellular space] <=> R-6-Hydroxywarfarin Glucuronate [periplasm]. R-6-Hydroxywarfarin Glucuronate diffusion extracellular to periplasm, no gene assigned.
- R-6-Hydroxywarfarin Glucuronate [periplasm] + H+ [periplasm] => R-6-Hydroxywarfarin Glucuronate [cytosol] + H+ [cytosol]. Glucuronate transport in via proton symport R-6-Hydroxywarfarin Glucuronate, periplasmatic, no gene assigned.
- R-6-Hydroxywarfarin [cytosol] => R-6-Hydroxywarfarin [periplasm]. beta-glucuronidase reaction product export R-6-Hydroxywarfarin, periplasmatic, no gene assigned.
- R-6-Hydroxywarfarin [extracellular space] <=> R-6-Hydroxywarfarin [periplasm]. R-6-Hydroxywarfarin diffusion extracellular to periplasm, no gene assigned.
- R-7-Hydroxy Warfarin Glucuronate [extracellular space] <=> R-7-Hydroxy Warfarin Glucuronate [periplasm]. R-7-Hydroxy Warfarin Glucuronate diffusion extracellular to periplasm, no gene assigned.
- R-7-Hydroxy Warfarin Glucuronate [periplasm] + H+ [periplasm] => R-7-Hydroxy Warfarin Glucuronate [cytosol] + H+ [cytosol]. Glucuronate transport in via proton symport R-7-Hydroxy Warfarin Glucuronate, periplasmatic, no gene assigned.
- R-7-Hydroxywarfarin [cytosol] => R-7-Hydroxywarfarin [periplasm]. beta-glucuronidase reaction product export R-7-Hydroxywarfarin, periplasmatic, no gene assigned.
- R-7-Hydroxywarfarin [extracellular space] <=> R-7-Hydroxywarfarin [periplasm]. R-7-Hydroxywarfarin diffusion extracellular to periplasm, no gene assigned.
- R-8-Hydroxywarfarin Glucuronate [extracellular space] <=> R-8-Hydroxywarfarin Glucuronate [periplasm]. R-8-Hydroxywarfarin Glucuronate diffusion extracellular to periplasm, no gene assigned.
- R-8-Hydroxywarfarin Glucuronate [periplasm] + H+ [periplasm] => R-8-Hydroxywarfarin Glucuronate [cytosol] + H+ [cytosol]. Glucuronate transport in via proton symport R-8-Hydroxywarfarin Glucuronate, periplasmatic, no gene assigned.
- R-8-Hydroxywarfarin [cytosol] => R-8-Hydroxywarfarin [periplasm]. beta-glucuronidase reaction product export R-8-Hydroxywarfarin, periplasmatic, no gene assigned.
- R-8-Hydroxywarfarin [extracellular space] <=> R-8-Hydroxywarfarin [periplasm]. R-8-Hydroxywarfarin diffusion extracellular to periplasm, no gene assigned.
- Salicin [extracellular space] <=> Salicin [periplasm]. Salicin diffusion extracellular to periplasm, no gene assigned.
- Phosphoenolpyruvate [cytosol] + Salicin [periplasm] => Pyruvate [cytosol] + Salicin 6-phosphate [cytosol]. salicin transport via PEP:Pyr PTS, periplasmatic, no gene assigned.
- D-glucitol [extracellular space] <=> D-glucitol [periplasm]. D-glucitol diffusion extracellular to periplasm, no gene assigned.
- Phosphoenolpyruvate [cytosol] + D-glucitol [periplasm] => Pyruvate [cytosol] + D-Sorbitol 6-phosphate [cytosol]. D sorbitol transport via PEPPyr PTS, periplasmatic, no gene assigned.
- Sb-611855 (Intermediate Of M3) [cytosol] => Sb-611855 (Intermediate Of M3) [periplasm]. beta-glucuronidase reaction product export Sb-611855 (Intermediate Of M3), periplasmatic, no gene assigned.
- Sb-611855 (Intermediate Of M3) [extracellular space] <=> Sb-611855 (Intermediate Of M3) [periplasm]. Sb-611855 (Intermediate Of M3) diffusion extracellular to periplasm, no gene assigned.
- Sb_Y (Intermediate Of M4) [cytosol] => Sb_Y (Intermediate Of M4) [periplasm]. beta-glucuronidase reaction product export Sb_Y (Intermediate Of M4), periplasmatic, no gene assigned.
- Sb_Y (Intermediate Of M4) [extracellular space] <=> Sb_Y (Intermediate Of M4) [periplasm]. Sb_Y (Intermediate Of M4) diffusion extracellular to periplasm, no gene assigned.
- SCH 488128 [extracellular space] <=> SCH 488128 [periplasm]. SCH 488128 diffusion extracellular to periplasm, no gene assigned.
- H+ [periplasm] + SCH 488128 [periplasm] => H+ [cytosol] + SCH 488128 [cytosol]. Glucuronate transport in via proton symport SCH 488128, periplasmatic, no gene assigned.